Pathway: Fatty acid biosynthesis - Campylobacter fetus subsp. venerealis cfvi03/293
KEGG pathway cfv00061
Organism: Campylobacter fetus subsp. venerealis cfvi03/293 (Prokaryotes > Bacteria > Campylobacterota > Campylobacter)
Genes are placed on KEGG's reference pathway by orthology. The organism may not use every step.
Class: Metabolism > Lipid metabolism

Fatty acid biosynthesis, elongation (module M00083, complete in this genome):
Step 1: Acetyl-[acyl-carrier protein] + Malonyl-[acyl-carrier protein] => Acetoacetyl-[acp]. Acetyl-[acyl-carrier protein] + Malonyl-[acyl-carrier protein] <=> Acetoacetyl-[acp] + CO2 + Acyl-carrier protein (R04355, EC 2.3.1.179). Catalysed by 3-oxoacyl-[acyl-carrier-protein] synthase II: fabF (CFVI03293_1402).
Step 2: Acetoacetyl-[acp] <=> (3R)-3-Hydroxybutanoyl-[acyl-carrier protein]. (3R)-3-Hydroxybutanoyl-[acyl-carrier protein] + NADP+ <=> Acetoacetyl-[acp] + NADPH + H+ (R04533, EC 1.1.1.100). Catalysed by 3-oxoacyl-[acyl-carrier protein] reductase: fabG (CFVI03293_1400).
Step 3: (3R)-3-Hydroxybutanoyl-[acyl-carrier protein] <=> But-2-enoyl-[acyl-carrier protein]. (3R)-3-Hydroxybutanoyl-[acyl-carrier protein] <=> But-2-enoyl-[acyl-carrier protein] + H2O (R04428, EC 4.2.1.59). Catalysed by 3-hydroxyacyl-[acyl-carrier-protein] dehydratase: fabZ (CFVI03293_0313).
Step 4: But-2-enoyl-[acyl-carrier protein] <=> Butyryl-[acp]. Butyryl-[acp] + NAD+ <=> But-2-enoyl-[acyl-carrier protein] + NADH + H+ (R04429, EC 1.3.1.9). Catalysed by enoyl-[acyl-carrier protein] reductase I: fabI (CFVI03293_1465). Alternatively: Butyryl-[acp] + NADP+ <=> But-2-enoyl-[acyl-carrier protein] + NADPH + H+ (R04430, EC 1.3.1.10). Catalysed by enoyl-[acyl-carrier protein] reductase I: fabI.
Step 5: Butyryl-[acp] + Malonyl-[acyl-carrier protein] => 3-Oxohexanoyl-[acp]. Butyryl-[acp] + Malonyl-[acyl-carrier protein] <=> 3-Oxohexanoyl-[acp] + CO2 + Acyl-carrier protein (R04952, EC 2.3.1.179). Catalysed by 3-oxoacyl-[acyl-carrier-protein] synthase II: fabF.
Step 6: 3-Oxohexanoyl-[acp] <=> (3R)-3-Hydroxyhexanoyl-[acyl-carrier protein]. (3R)-3-Hydroxyhexanoyl-[acyl-carrier protein] + NADP+ <=> 3-Oxohexanoyl-[acp] + NADPH + H+ (R04953, EC 1.1.1.100). Catalysed by 3-oxoacyl-[acyl-carrier protein] reductase: fabG.
Step 7: (3R)-3-Hydroxyhexanoyl-[acyl-carrier protein] <=> trans-Hex-2-enoyl-[acp]. (3R)-3-Hydroxyhexanoyl-[acyl-carrier protein] <=> trans-Hex-2-enoyl-[acp] + H2O (R04954, EC 4.2.1.59). Catalysed by 3-hydroxyacyl-[acyl-carrier-protein] dehydratase: fabZ.
Step 8: trans-Hex-2-enoyl-[acp] <=> Hexanoyl-[acp]. Hexanoyl-[acp] + NAD+ <=> trans-Hex-2-enoyl-[acp] + NADH + H+ (R04955, EC 1.3.1.9). Catalysed by enoyl-[acyl-carrier protein] reductase I: fabI. Alternatively: Hexanoyl-[acp] + NADP+ <=> trans-Hex-2-enoyl-[acp] + NADPH + H+ (R04956, EC 1.3.1.10). Catalysed by enoyl-[acyl-carrier protein] reductase I: fabI.
Step 9: Hexanoyl-[acp] + Malonyl-[acyl-carrier protein] => 3-Oxooctanoyl-[acp]. Hexanoyl-[acp] + Malonyl-[acyl-carrier protein] <=> 3-Oxooctanoyl-[acp] + CO2 + Acyl-carrier protein (R04957, EC 2.3.1.179). Catalysed by 3-oxoacyl-[acyl-carrier-protein] synthase II: fabF.
Step 10: 3-Oxooctanoyl-[acp] <=> (3R)-3-Hydroxyoctanoyl-[acyl-carrier protein]. (3R)-3-Hydroxyoctanoyl-[acyl-carrier protein] + NADP+ <=> 3-Oxooctanoyl-[acp] + NADPH + H+ (R04536, EC 1.1.1.100). Catalysed by 3-oxoacyl-[acyl-carrier protein] reductase: fabG.
Step 11: (3R)-3-Hydroxyoctanoyl-[acyl-carrier protein] <=> trans-Oct-2-enoyl-[acp]. (3R)-3-Hydroxyoctanoyl-[acyl-carrier protein] <=> trans-Oct-2-enoyl-[acp] + H2O (R04537, EC 4.2.1.59). Catalysed by 3-hydroxyacyl-[acyl-carrier-protein] dehydratase: fabZ.
Step 12: trans-Oct-2-enoyl-[acp] <=> Octanoyl-[acp]. Octanoyl-[acp] + NAD+ <=> trans-Oct-2-enoyl-[acp] + NADH + H+ (R04958, EC 1.3.1.9). Catalysed by enoyl-[acyl-carrier protein] reductase I: fabI. Alternatively: Octanoyl-[acp] + NADP+ <=> trans-Oct-2-enoyl-[acp] + NADPH + H+ (R04959, EC 1.3.1.10). Catalysed by enoyl-[acyl-carrier protein] reductase I: fabI.
Step 13: Octanoyl-[acp] + Malonyl-[acyl-carrier protein] => 3-Oxodecanoyl-[acp]. Octanoyl-[acp] + Malonyl-[acyl-carrier protein] <=> 3-Oxodecanoyl-[acp] + CO2 + Acyl-carrier protein (R04960, EC 2.3.1.179). Catalysed by 3-oxoacyl-[acyl-carrier-protein] synthase II: fabF.
Step 14: 3-Oxodecanoyl-[acp] <=> (3R)-3-Hydroxydecanoyl-[acyl-carrier protein]. (3R)-3-Hydroxydecanoyl-[acyl-carrier protein] + NADP+ <=> 3-Oxodecanoyl-[acp] + NADPH (R04534, EC 1.1.1.100). Catalysed by 3-oxoacyl-[acyl-carrier protein] reductase: fabG.
Step 15: (3R)-3-Hydroxydecanoyl-[acyl-carrier protein] <=> trans-Dec-2-enoyl-[acp]. (3R)-3-Hydroxydecanoyl-[acyl-carrier protein] <=> trans-Dec-2-enoyl-[acp] + H2O (R04535, EC 4.2.1.59). Catalysed by 3-hydroxyacyl-[acyl-carrier-protein] dehydratase: fabZ.
Step 16: trans-Dec-2-enoyl-[acp] <=> Decanoyl-[acp]. Decanoyl-[acp] + NAD+ <=> trans-Dec-2-enoyl-[acp] + NADH + H+ (R04961, EC 1.3.1.9). Catalysed by enoyl-[acyl-carrier protein] reductase I: fabI. Alternatively: Decanoyl-[acp] + NADP+ <=> trans-Dec-2-enoyl-[acp] + NADPH + H+ (R04962, EC 1.3.1.10). Catalysed by enoyl-[acyl-carrier protein] reductase I: fabI.
Step 17: Decanoyl-[acp] + Malonyl-[acyl-carrier protein] => 3-Oxododecanoyl-[acp]. Decanoyl-[acp] + Malonyl-[acyl-carrier protein] <=> 3-Oxododecanoyl-[acp] + CO2 + Acyl-carrier protein (R04963, EC 2.3.1.179). Catalysed by 3-oxoacyl-[acyl-carrier-protein] synthase II: fabF.
Step 18: 3-Oxododecanoyl-[acp] <=> (3R)-3-Hydroxydodecanoyl-[acyl-carrier protein]. (3R)-3-Hydroxydodecanoyl-[acyl-carrier protein] + NADP+ <=> 3-Oxododecanoyl-[acp] + NADPH + H+ (R04964, EC 1.1.1.100). Catalysed by 3-oxoacyl-[acyl-carrier protein] reductase: fabG.
Step 19: (3R)-3-Hydroxydodecanoyl-[acyl-carrier protein] <=> trans-Dodec-2-enoyl-[acp]. (3R)-3-Hydroxydodecanoyl-[acyl-carrier protein] <=> trans-Dodec-2-enoyl-[acp] + H2O (R04965, EC 4.2.1.59). Catalysed by 3-hydroxyacyl-[acyl-carrier-protein] dehydratase: fabZ.
Step 20: trans-Dodec-2-enoyl-[acp] <=> Dodecanoyl-[acyl-carrier protein]. Dodecanoyl-[acyl-carrier protein] + NAD+ <=> trans-Dodec-2-enoyl-[acp] + NADH + H+ (R04724, EC 1.3.1.9). Catalysed by enoyl-[acyl-carrier protein] reductase I: fabI. Alternatively: Dodecanoyl-[acyl-carrier protein] + NADP+ <=> trans-Dodec-2-enoyl-[acp] + NADPH + H+ (R04725, EC 1.3.1.10). Catalysed by enoyl-[acyl-carrier protein] reductase I: fabI.
Step 21: Dodecanoyl-[acyl-carrier protein] + Malonyl-[acyl-carrier protein] => 3-Oxotetradecanoyl-[acp]. Dodecanoyl-[acyl-carrier protein] + Malonyl-[acyl-carrier protein] <=> 3-Oxotetradecanoyl-[acp] + CO2 + Acyl-carrier protein (R04726, EC 2.3.1.179). Catalysed by 3-oxoacyl-[acyl-carrier-protein] synthase II: fabF.
Step 22: 3-Oxotetradecanoyl-[acp] <=> (3R)-3-Hydroxytetradecanoyl-[acyl-carrier protein]. (3R)-3-Hydroxytetradecanoyl-[acyl-carrier protein] + NADP+ <=> 3-Oxotetradecanoyl-[acp] + NADPH + H+ (R04566, EC 1.1.1.100). Catalysed by 3-oxoacyl-[acyl-carrier protein] reductase: fabG.
Step 23: (3R)-3-Hydroxytetradecanoyl-[acyl-carrier protein] <=> trans-Tetradec-2-enoyl-[acp]. (3R)-3-Hydroxytetradecanoyl-[acyl-carrier protein] <=> trans-Tetradec-2-enoyl-[acp] + H2O (R04568, EC 4.2.1.59). Catalysed by 3-hydroxyacyl-[acyl-carrier-protein] dehydratase: fabZ.
Step 24: trans-Tetradec-2-enoyl-[acp] <=> Tetradecanoyl-[acp]. Tetradecanoyl-[acp] + NAD+ <=> trans-Tetradec-2-enoyl-[acp] + NADH + H+ (R04966, EC 1.3.1.9). Catalysed by enoyl-[acyl-carrier protein] reductase I: fabI. Alternatively: Tetradecanoyl-[acp] + NADP+ <=> trans-Tetradec-2-enoyl-[acp] + NADPH + H+ (R04967, EC 1.3.1.10). Catalysed by enoyl-[acyl-carrier protein] reductase I: fabI.
Step 25: Tetradecanoyl-[acp] + Malonyl-[acyl-carrier protein] => 3-Oxohexadecanoyl-[acp]. Tetradecanoyl-[acp] + Malonyl-[acyl-carrier protein] <=> 3-Oxohexadecanoyl-[acp] + CO2 + Acyl-carrier protein (R04968, EC 2.3.1.179). Catalysed by 3-oxoacyl-[acyl-carrier-protein] synthase II: fabF.
Step 26: 3-Oxohexadecanoyl-[acp] <=> (3R)-3-Hydroxypalmitoyl-[acyl-carrier protein]. (3R)-3-Hydroxypalmitoyl-[acyl-carrier protein] + NADP+ <=> 3-Oxohexadecanoyl-[acp] + NADPH + H+ (R04543, EC 1.1.1.100). Catalysed by 3-oxoacyl-[acyl-carrier protein] reductase: fabG.
Step 27: (3R)-3-Hydroxypalmitoyl-[acyl-carrier protein] <=> trans-Hexadec-2-enoyl-[acp]. (3R)-3-Hydroxypalmitoyl-[acyl-carrier protein] <=> trans-Hexadec-2-enoyl-[acp] + H2O (R04544, EC 4.2.1.59). Catalysed by 3-hydroxyacyl-[acyl-carrier-protein] dehydratase: fabZ.
Step 28: trans-Hexadec-2-enoyl-[acp] <=> Hexadecanoyl-[acp]. Hexadecanoyl-[acp] + NAD+ <=> trans-Hexadec-2-enoyl-[acp] + NADH + H+ (R04969, EC 1.3.1.9). Catalysed by enoyl-[acyl-carrier protein] reductase I: fabI. Alternatively: Hexadecanoyl-[acp] + NADP+ <=> trans-Hexadec-2-enoyl-[acp] + NADPH + H+ (R04970, EC 1.3.1.10). Catalysed by enoyl-[acyl-carrier protein] reductase I: fabI.

Fatty acid biosynthesis, initiation (module M00082, complete in this genome):
Step 1: Acetyl-CoA <=> Malonyl-CoA. ATP + Acetyl-CoA + HCO3- <=> ADP + Orthophosphate + Malonyl-CoA (R00742, EC 6.4.1.2). Catalysed by acetyl-CoA carboxylase, biotin carboxylase subunit: accC (CFVI03293_1595); acetyl-CoA carboxylase carboxyl transferase subunit alpha: accA (CFVI03293_1403); acetyl-CoA carboxylase carboxyl transferase subunit beta: accD (CFVI03293_0251); acetyl-CoA carboxylase biotin carboxyl carrier protein: accB (CFVI03293_1596).
Step 2: Malonyl-CoA => Malonyl-[acyl-carrier protein]. Malonyl-CoA + Acyl-carrier protein <=> CoA + Malonyl-[acyl-carrier protein] (R01626, EC 2.3.1.39). Catalysed by [acyl-carrier-protein] S-malonyltransferase: fabD (CFVI03293_1550).
Step 3: From the substrate of step 1: Acetyl-CoA => Acetyl-[acyl-carrier protein]. Reaction R01624. No gene is listed for this step.
Step 4: Acetyl-[acyl-carrier protein] + Malonyl-[acyl-carrier protein] => Acetoacetyl-[acp]. Reaction R04355 (fabF), as in step 1 of module M00083.
Alternative to steps 3-4: Acetyl-CoA + Malonyl-[acyl-carrier protein] => Acetoacetyl-[acp]. Acetyl-CoA + Malonyl-[acyl-carrier protein] <=> Acetoacetyl-[acp] + CoA + CO2 (R10707, EC 2.3.1.180). Catalysed by 3-oxoacyl-[acyl-carrier-protein] synthase III: fabH (CFVI03293_0237).

Further reactions:
Hexadecanoic acid => Palmitoyl-CoA. ATP + Hexadecanoic acid + CoA <=> AMP + Palmitoyl-CoA + Diphosphate (R01280, EC 6.2.1.3). Catalysed by long-chain-fatty-acid---CoA ligase: CFVI03293_1692.
Acyl-[acyl-carrier protein] + Malonyl-[acyl-carrier protein] => 3-Oxoacyl-[acyl-carrier protein]. Acyl-[acyl-carrier protein] + Malonyl-[acyl-carrier protein] <=> 3-Oxoacyl-[acyl-carrier protein] + CO2 + Acyl-carrier protein (R02768, EC 2.3.1.179). Catalysed by 3-oxoacyl-[acyl-carrier-protein] synthase II: fabF.
3-Oxoacyl-[acyl-carrier protein] <=> (3R)-3-Hydroxyacyl-[acyl-carrier protein]. (3R)-3-Hydroxyacyl-[acyl-carrier protein] + NADP+ <=> 3-Oxoacyl-[acyl-carrier protein] + NADPH + H+ (R02767, EC 1.1.1.100). Catalysed by 3-oxoacyl-[acyl-carrier protein] reductase: fabG.
(3R)-3-Hydroxyacyl-[acyl-carrier protein] <=> trans-2,3-Dehydroacyl-[acyl-carrier protein]. (3R)-3-Hydroxyacyl-[acyl-carrier protein] <=> trans-2,3-Dehydroacyl-[acyl-carrier protein] + H2O (R10208, EC 4.2.1.59). Catalysed by 3-hydroxyacyl-[acyl-carrier-protein] dehydratase: fabZ.
trans-2,3-Dehydroacyl-[acyl-carrier protein] <=> Acyl-[acyl-carrier protein]. Acyl-[acyl-carrier protein] + NAD+ <=> trans-2,3-Dehydroacyl-[acyl-carrier protein] + NADH + H+ (R01403, EC 1.3.1.9). Catalysed by enoyl-[acyl-carrier protein] reductase I: fabI.
trans-2,3-Dehydroacyl-[acyl-carrier protein] <=> Acyl-[acyl-carrier protein]. Acyl-[acyl-carrier protein] + NADP+ <=> trans-2,3-Dehydroacyl-[acyl-carrier protein] + NADPH + H+ (R01404, EC 1.3.1.10). Catalysed by enoyl-[acyl-carrier protein] reductase I: fabI.
Hexadecanoyl-[acp] + Malonyl-[acyl-carrier protein] => 3-Oxostearoyl-[acp]. Hexadecanoyl-[acp] + Malonyl-[acyl-carrier protein] <=> 3-Oxostearoyl-[acp] + Acyl-carrier protein + CO2 (R07762, EC 2.3.1.179). Catalysed by 3-oxoacyl-[acyl-carrier-protein] synthase II: fabF.
3-Oxostearoyl-[acp] <=> (3R)-3-Hydroxyoctadecanoyl-[acyl-carrier protein]. 3-Oxostearoyl-[acp] + NADPH + H+ <=> (3R)-3-Hydroxyoctadecanoyl-[acyl-carrier protein] + NADP+ (R07763, EC 1.1.1.100). Catalysed by 3-oxoacyl-[acyl-carrier protein] reductase: fabG.
(3R)-3-Hydroxyoctadecanoyl-[acyl-carrier protein] <=> (2E)-Octadecenoyl-[acp]. (3R)-3-Hydroxyoctadecanoyl-[acyl-carrier protein] <=> (2E)-Octadecenoyl-[acp] + H2O (R07764, EC 2.3.1.-, 4.2.1.-). Catalysed by 3-hydroxyacyl-[acyl-carrier-protein] dehydratase: fabZ.
(2E)-Octadecenoyl-[acp] <=> Octadecanoyl-[acyl-carrier protein]. (2E)-Octadecenoyl-[acp] + NADH + H+ <=> Octadecanoyl-[acyl-carrier protein] + NAD+ (R07765, EC 1.3.1.9). Catalysed by enoyl-[acyl-carrier protein] reductase I: fabI.
Long-chain fatty acid => Long-chain acyl-CoA. ATP + Long-chain fatty acid + CoA <=> AMP + Diphosphate + Long-chain acyl-CoA (R00390, EC 6.2.1.3). Catalysed by long-chain-fatty-acid---CoA ligase: CFVI03293_1692.

Compounds on the reference map, across all species:
Acetyl-CoA; Malonyl-CoA; Palmitoyl-CoA; Acyl-[acyl-carrier protein]; Acyl-carrier protein; Hexadecanoic acid; Malonate; Long-chain fatty acid; 3-Oxoacyl-[acyl-carrier protein]; trans-2,3-Dehydroacyl-[acyl-carrier protein]; (9Z)-Octadecenoic acid; Oleoyl-[acyl-carrier protein]; Malonyl-[acyl-carrier protein]; (3R)-3-Hydroxyacyl-[acyl-carrier protein]; Octadecanoic acid; Decanoic acid; Dodecanoic acid; Long-chain acyl-CoA; Acetyl-[acyl-carrier protein]; Octadecanoyl-[acyl-carrier protein]; cis-Dec-3-enoyl-[acp]; But-2-enoyl-[acyl-carrier protein]; (3R)-3-Hydroxybutanoyl-[acyl-carrier protein]; (3R)-3-Hydroxydecanoyl-[acyl-carrier protein]; (3R)-3-Hydroxyoctanoyl-[acyl-carrier protein]; (3R)-3-Hydroxypalmitoyl-[acyl-carrier protein]; (3R)-3-Hydroxytetradecanoyl-[acyl-carrier protein]; Dodecanoyl-[acyl-carrier protein]; Acetoacetyl-[acp]; Butyryl-[acp]; 3-Oxohexanoyl-[acp]; (3R)-3-Hydroxyhexanoyl-[acyl-carrier protein]; trans-Hex-2-enoyl-[acp]; Hexanoyl-[acp]; 3-Oxooctanoyl-[acp]; trans-Oct-2-enoyl-[acp]; Octanoyl-[acp]; 3-Oxodecanoyl-[acp]; trans-Dec-2-enoyl-[acp]; Decanoyl-[acp]; 3-Oxododecanoyl-[acp]; (3R)-3-Hydroxydodecanoyl-[acyl-carrier protein]; trans-Dodec-2-enoyl-[acp]; 3-Oxotetradecanoyl-[acp]; trans-Tetradec-2-enoyl-[acp]; Tetradecanoyl-[acp]; 3-Oxohexadecanoyl-[acp]; trans-Hexadec-2-enoyl-[acp]; Hexadecanoyl-[acp]; Octanoic acid; Tetradecanoic acid; (9Z)-Hexadecenoic acid; 3-Oxostearoyl-[acp]; (3R)-3-Hydroxyoctadecanoyl-[acyl-carrier protein]; (2E)-Octadecenoyl-[acp]; Hexadecenoyl-[acyl-carrier protein]; Long-chain acyl-[acyl-carrier protein]; n-7 Unsaturated acyl-[acyl-carrier protein]

Modules complete in this genome:
beta-Oxidation, acyl-CoA synthesis (M00086)
Fatty acid biosynthesis, initiation (M00082)
Fatty acid biosynthesis, elongation (M00083)

Related pathways:
Citrate cycle (TCA cycle); Mycolic acid biosynthesis; beta-Alanine metabolism; Glycerolipid metabolism; Glycerophospholipid metabolism; Pyruvate metabolism
